SRR9274671.asm1 (Gibbons-Lab/2021_microbiome_course_data): Nicotinate and nicotinamide metabolism
Organism: an organism or community that the file does not name
3 reactions and 2 genes.
The model file names no subsystems; reactions are grouped by the subsystem or pathway that their identifiers have in BiGG, VMH, KEGG or MetaCyc, so a group may be only a fragment of its pathway.

reaction | equation | compartment | EC | gene rule | PMID
ASPO2: L-aspartate oxidase | L-Aspartate + NAD+ -> 2 H+ + Iminoaspartate + NADH | cytosol | 1.4.1.21 | k141_35_66 | -
ASPO2y: L-aspartate oxidase | L-Aspartate + NADP+ -> 2 H+ + Iminoaspartate + NADPH | cytosol | 1.4.1.21 | k141_35_66 | -
NAPRT: NAPRTase (rev) | H+ + Nicotinate + 5-Phospho-alpha-D-ribose 1-diphosphate <-> Nicotinate D-ribonucleotide + Diphosphate | cytosol | 2.4.2.11 | k141_40_81 | -